# Phospholipid Biosynthesis CL(18:1(9Z)/19:0cycw7/19:0cycw7/14:0) (SMP0121576, PW122884)

Organism: Pseudomonas aeruginosa
Category: Metabolic
Propagated by homology from PW001249

## Summary
Phospholipids are membrane components in P. aeruginosa. All phospholipids contain sn-glycerol-3-phosphate esterified with fatty acids at the sn-1 and sn-2 positions. The reaction starts from a glycerone phosphate (dihydroxyacetone phosphate) produced in glycolysis. The glycerone phosphate is transformed into an sn-glycerol 3-phosphate (glycerol 3 phosphate) by NADPH-driven glycerol-3-phosphate dehydrogenase. sn-Glycerol 3-phosphate is transformed to a 1-acyl-sn-glycerol 3-phosphate (lysophosphatidic acid). This can be achieved by an sn-glycerol-3-phosphate acyltransferase that interacts either with a long-chain acyl-CoA or with an acyl-[acp]. The 1-acyl-sn-glycerol 3-phosphate is transformed into a 1,2-diacyl-sn-glycerol 3-phosphate (phosphatidic acid) through a 1-acylglycerol-3-phosphate O-acyltransferase. This compound is then converted into a CPD-diacylglycerol through a CTP phosphatidate cytididyltransferase. CPD-diacylglycerol can be transformed either into an L-1-phosphatidylserine or an L-1-phosphatidylglycerol-phosphate through a phosphatidylserine synthase or a phosphatidylglycerophosphate synthase, respectively. The L-1-phosphatidylserine transforms into L-1-phosphatidylethanolamine through a phosphatidylserine decarboxylase. On the other hand, L-1-phosphatidylglycerol-phosphate gets transformed into an L-1-phosphatidyl-glycerol through a phosphatidylglycerophosphatase. These 2 products combine to produce a cardiolipin and an ethanolamine. The L-1 phosphatidyl-glycerol can also interact with cardiolipin synthase resulting in a glycerol and a cardiolipin.

## Reactions and transport
1. Dihydroxyacetone phosphate + Hydrogen Ion + NADPH => NADP + Glycerol 3-phosphate; enzyme: glycerol-3-phosphate dehydrogenase (aerobic); EC 1.1.1.94
2. CDP-DG(19:0cycw7/14:0) + Glycerol 3-phosphate => Cytidine monophosphate + Hydrogen Ion + PGP(19:0cycw7/14:0); EC 2.7.8.5
3. Water + PGP(19:0cycw7/14:0) => PG(19:0cycw7/14:0) + Phosphate; enzyme: phosphatidylglycerophosphatase
4. PG(19:0cycw7/14:0) + PG(18:1(9Z)/19:0cycw7) => Glycerol + CL(18:1(9Z)/19:0cycw7/19:0cycw7/14:0); enzyme: cardiolipin synthase (clsA); EC 2.7.8.-
5. acyl-[acp] + Glycerol 3-phosphate => a holo-[acyl-carrier protein] + LPA(18:1(9Z)/0:0); enzyme: Glycerol-3-phosphate acyltransferase (plsB); EC 2.3.1.15
6. LPA(18:1(9Z)/0:0) + acyl-[acp] => a holo-[acyl-carrier protein] + PA(18:1(9Z)/19:0cycw7); EC 2.3.1.51
7. Cytidine triphosphate + Hydrogen Ion + PA(18:1(9Z)/19:0cycw7) => Pyrophosphate + CDP-DG(18:1(9Z)/19:0cycw7)
8. L-Serine + CDP-DG(18:1(9Z)/19:0cycw7) => Cytidine monophosphate + Hydrogen Ion + PS(18:1(9Z)/19:0cycw7)
9. Hydrogen Ion + PS(18:1(9Z)/19:0cycw7) => PE(18:1(9Z)/19:0cycw7) + Carbon dioxide; enzyme: Phosphatidylserine decarboxylase proenzyme (psd)
10. PG(19:0cycw7/14:0) + PE(18:1(9Z)/19:0cycw7) => Ethanolamine + CL(18:1(9Z)/19:0cycw7/19:0cycw7/14:0)
11. LPA(18:1(9Z)/0:0) + 11,12-Methyleneoctadecanoyl-CoA => Coenzyme A + PA(18:1(9Z)/19:0cycw7)
12. Oleoyl-CoA + Glycerol 3-phosphate => Coenzyme A + LPA(18:1(9Z)/0:0); enzyme: Glycerol-3-phosphate acyltransferase (plsB)

## Linked pathways
Glycolysis and Pyruvate Dehydrogenase (SMP0000807) via Dihydroxyacetone phosphate

## Proteins
Cardiolipin synthase A (clsA, B7V5T6); acyl-[acp]; Phosphatidylserine decarboxylase proenzyme (psd, A6VD70); Glycerol-3-phosphate acyltransferase (plsB, B7V2U0)

## Metabolites
11,12-Methyleneoctadecanoyl-CoA; CDP-DG(18:1(9Z)/19:0cycw7); CDP-DG(19:0cycw7/14:0); CL(18:1(9Z)/19:0cycw7/19:0cycw7/14:0); Carbon dioxide; Coenzyme A; Cytidine monophosphate; Cytidine triphosphate; Dihydroxyacetone phosphate; Ethanolamine; Glycerol; Glycerol 3-phosphate; Hydrogen Ion; L-Serine; LPA(18:1(9Z)/0:0); NADP; NADPH; Oleoyl-CoA; PA(18:1(9Z)/19:0cycw7); PE(18:1(9Z)/19:0cycw7); PG(18:1(9Z)/19:0cycw7); PG(19:0cycw7/14:0); PGP(19:0cycw7/14:0); PS(18:1(9Z)/19:0cycw7); Phosphate; Pyrophosphate; Water; a holo-[acyl-carrier protein]